De Novo Triacylglycerol Biosynthesis TG(i-21:0/21:0/18:0) (PW166232)

Organism: Bos taurus
Category: Metabolic
Propagated by homology from PW041909

Summary:
A triglyceride (TG, triacylglycerol, TAG, or triacylglyceride) is an ester derived from glycerol and three fatty acids. Triglycerides are the main constituents of body fat in humans and other animals, as well as vegetable fat. They are also present in the blood to enable the bidirectional transference of adipose fat and blood glucose from the liver, and are a major component of human skin oils. (Wikipedia) De novo biosynthesis of triglycerides is also known as the phosphatidic acid pathway, and it is mainly associated with the liver and adipose tissue. All membrane-localized enzymes are coloured dark green in the image. First, dihydroxyacetone phosphate (or glycerone phosphate) from glycolysis is used by the cytosolic enzyme glycerol-3-phosphate dehydrogenase [NAD(+)] to synthesize sn-glycerol 3-phosphate. Second, the mitochondrial outer membrane enzyme glycerol-3-phosphate acyltransferase esterifies an acyl-group to the sn-1 position of sn-glycerol 3-phosphate to form 1-acyl-sn-glycerol 3-phosphate (lysophosphatidic acid or LPA). The next three steps are localized to the endoplasmic reticulum membrane. The enzyme 1-acyl-sn-glycerol-3-phosphate acyltransferase converts LPA into phosphatidic acid (1,2-diacyl-sn-glycerol 3-phosphate) by esterifying an acyl-group to the sn-2 position of the glycerol backbone. Next, magnesium-dependent phosphatidate phosphatase catalyzes the conversion of phosphatidic acid into diacylglycerol. Last, the enzyme diacylglycerol O-acyltransferase synthesizes triacylglycerol from diacylglycerol and a fatty acyl-CoA.

Proteins:
Glycerol-3-phosphate dehydrogenase [NAD(+)], cytoplasmic (GPD1, Q5EA88)

Metabolites:
Coenzyme A; DG(i-21:0/21:0/0:0); Dihydroxyacetone phosphate; Glycerol 3-phosphate; Heneicosanoyl-CoA; Hydrogen Ion; Isoheneicosanoyl-CoA; LysoPA(i-21:0/0:0); NAD; NADH; PA(i-21:0/21:0); Phosphate; Stearoyl-CoA; TG(i-21:0/21:0/18:0); Water

Reactions among these elements:
1. Dihydroxyacetone phosphate + NADH => Glycerol 3-phosphate + NAD; catalysed by Glycerol-3-phosphate dehydrogenase [NAD(+)], cytoplasmic (GPD1)
2. Isoheneicosanoyl-CoA + Glycerol 3-phosphate => Coenzyme A + LysoPA(i-21:0/0:0); catalysed by Glycerol-3-phosphate acyltransferase (GNPAT)
3. LysoPA(i-21:0/0:0) + Heneicosanoyl-CoA => Coenzyme A + PA(i-21:0/21:0); catalysed by 1-Acyl-sn-glycerol-3-phosphate acyltransferase
4. PA(i-21:0/21:0) + Water => DG(i-21:0/21:0/0:0) + Phosphate; catalysed by Phosphatidate phosphatase
5. DG(i-21:0/21:0/0:0) + Stearoyl-CoA => TG(i-21:0/21:0/18:0) + Coenzyme A; catalysed by Diacylglycerol O-acyltransferase